SRR9206305.asm1 (Gibbons-Lab/2021_microbiome_course_data): Cofactor and Prosthetic Group Biosynthesis
Organism: an organism or community that the file does not name
126 reactions and 106 genes.
The model file names no subsystems; reactions are grouped by the subsystem or pathway that their identifiers have in BiGG, VMH, KEGG or MetaCyc, so a group may be only a fragment of its pathway.

1. 4-amino-4-deoxychorismate synthase (ADCS), EC 2.6.1.85
   Chorismate + L-Glutamine → 4-amino-4-deoxychorismate + L-Glutamate  (cytosol)
   Genes: k141_240_4 or k141_63_7 or k141_63_8 or (k141_240_4 and k141_63_7) or (k141_63_7 and k141_63_8)
   Rhea 11672, 11673; KEGG R01716; MetaNetX MNXR95440

2. 4-aminobenzoate synthase (ADCL), EC 4.1.3.38
   4-amino-4-deoxychorismate → 4-Aminobenzoate + H+ + Pyruvate  (cytosol)
   Genes: k141_104_3 or k141_175_21 or k141_240_4 or k141_63_7
   Rhea 16201, 16202; KEGG R05553; MetaNetX MNXR95436

3. Dihydropteroate synthase (DHPS2), EC 2.5.1.15
   4-Aminobenzoate + 6-hydroxymethyl-dihydropterin pyrophosphate → Dihydropteroate + Diphosphate  (cytosol)
   Genes: k141_130_77
   Rhea 19949, 19950; KEGG R03067; MetaNetX MNXR140085

4. Dihydrofolate synthase (DHFS), EC 6.3.2.12, 6.3.2.17
   ATP + Dihydropteroate + L-Glutamate → ADP + 7,8-Dihydrofolate + H+ + Phosphate  (cytosol)
   Genes: k141_110_26
   Rhea 23584, 23585; KEGG R02237; MetaNetX MNXR140043

5. Dihydrofolate reductase (DHFR), EC 1.5.1.3
   7,8-Dihydrofolate + H+ + NADPH ⇌ NADP+ + 5,6,7,8-Tetrahydrofolate  (cytosol)
   Genes: k141_119_16 or k141_119_17 or k141_248_64
   Rhea 15009, 15010; KEGG R00939; MetaNetX MNXR97401

6. 1-deoxy-D-xylulose 5-phosphate synthase (DXPS), EC 2.2.1.7
   Glyceraldehyde 3-phosphate + H+ + Pyruvate → CO2 + 1-deoxy-D-xylulose 5-phosphate  (cytosol)
   Genes: k141_173_27 or k141_261_23
   Rhea 12605, 12606; KEGG R05636; MetaNetX MNXR97831

7. 1-deoxy-D-xylulose reductoisomerase (DXPRIi), EC 1.1.1.267
   1-deoxy-D-xylulose 5-phosphate + H+ + NADPH → 2-C-methyl-D-erythritol 4-phosphate + NADP+  (cytosol)
   Genes: k141_108_22
   Rhea 13717, 13718; KEGG R05688; MetaNetX MNXR97830

8. 2-C-methyl-D-erythritol 4-phosphate cytidylyltransferase (MEPCT), EC 2.7.7.60
   2-C-methyl-D-erythritol 4-phosphate + CTP + H+ → 4-(cytidine 5'-diphospho)-2-C-methyl-D-erythritol + Diphosphate  (cytosol)
   Genes: k141_17_45 or k141_17_86
   Rhea 13429, 13430; KEGG R05633; MetaNetX MNXR96807

9. 4-(cytidine 5'-diphospho)-2-C-methyl-D-erythritol kinase (CDPMEK), EC 2.7.1.148
   4-(cytidine 5'-diphospho)-2-C-methyl-D-erythritol + ATP → 2-phospho-4-(cytidine 5'-diphospho)-2-C-methyl-D-erythritol + ADP + H+  (cytosol)
   Genes: k141_232_39
   Rhea 18437, 18438; KEGG R05634; MetaNetX MNXR96558

10. 2-C-methyl-D-erythritol 2,4-cyclodiphosphate synthase (MECDPS), EC 4.6.1.12
   2-phospho-4-(cytidine 5'-diphospho)-2-C-methyl-D-erythritol → 2-C-methyl-D-erythritol 2,4-cyclodiphosphate + CMP  (cytosol)
   Genes: k141_17_45
   Rhea 23864, 23865; KEGG R05637; MetaNetX MNXR101424

11. 2C-methyl-D-erythritol 2,4 cyclodiphosphate dehydratase (MECDPDH2)
   2-C-methyl-D-erythritol 2,4-cyclodiphosphate + NADH → 1-hydroxy-2-methyl-2-(E)-butenyl 4-diphosphate + H2O + NAD+  (cytosol)
   Genes: k141_263_24
   MetaNetX MNXR101448

12. 1-hydroxy-2-methyl-2-(E)-butenyl 4-diphosphate reductase (dmpp) (DMPPS), EC 1.17.1.2
   1-hydroxy-2-methyl-2-(E)-butenyl 4-diphosphate + H+ + NADH → Dimethylallyl diphosphate + H2O + NAD+  (cytosol)
   Genes: k141_119_2 or k141_192_35
   MetaNetX MNXR97524

13. Dimethylallyltranstransferase (DMATT), EC 2.5.1.1
   Dimethylallyl diphosphate + Isopentenyl diphosphate → Geranyl diphosphate + Diphosphate  (cytosol)
   Genes: k141_119_6 or k141_75_15
   Rhea 22408, 22409; KEGG R01658; MetaNetX MNXR97512

14. Geranyltranstransferase (GRTT), EC 2.5.1.10
   Geranyl diphosphate + Isopentenyl diphosphate → Farnesyl diphosphate + Diphosphate  (cytosol)
   Genes: k141_119_6 or k141_130_16 or k141_75_15
   Rhea 19361, 19362; KEGG R02003; MetaNetX MNXR99634

15. Octaprenyl pyrophosphate synthase (OCTDPS), EC 2.5.1.90
   Farnesyl diphosphate + 5 Isopentenyl diphosphate → All-trans-Octaprenyl diphosphate + 5 Diphosphate  (cytosol)
   Genes: k141_75_15
   Rhea 27798, 27799; KEGG R09248; MetaNetX MNXR102153

16. 1,4-dihydroxy-2-naphthoate octaprenyltransferase (DHNAOT4), EC 2.5.1.74
   1,4-Dihydroxy-2-naphthoate + H+ + All-trans-Octaprenyl diphosphate → 2-Demethylmenaquinol 8 + CO2 + Diphosphate  (cytosol)
   Genes: k141_199_22
   Rhea 30099, 30100; MetaNetX MNXR97408

17. S-adenosylmethione:2-demthylmenaquinole methyltransferase (menaquinone 8) (AMMQLT8), EC 2.1.1.163
   2-Demethylmenaquinol 8 + S-Adenosyl-L-methionine → S-Adenosyl-L-homocysteine + H+ + Menaquinol 8  (cytosol)
   Genes: k141_255_50
   Rhea 30063, 30064; MetaNetX MNXR95819

18. Undecaprenyl diphosphate synthase (UDCPDPS), EC 2.5.1.31
   Farnesyl diphosphate + 8 Isopentenyl diphosphate + H+ → 8 Diphosphate + Undecaprenyl diphosphate  (cytosol)
   Genes: k141_130_16 or (k141_130_16 and k141_75_15)
   MetaNetX MNXR105043

19. 1-hydroxy-2-methyl-2-(E)-butenyl 4-diphosphate reductase (ipdp) (IPDPS), EC 1.17.1.2
   1-hydroxy-2-methyl-2-(E)-butenyl 4-diphosphate + H+ + NADH → H2O + Isopentenyl diphosphate + NAD+  (cytosol)
   Genes: k141_192_35
   MetaNetX MNXR100874

20. Pyridoxine 5'-phosphate synthase (PDX5PS)
   1-deoxy-D-xylulose 5-phosphate + NAD+ + O-Phospho-4-hydroxy-L-threonine → CO2 + 2 H2O + H+ + NADH + Pyridoxine 5'-phosphate + Phosphate  (cytosol)
   Genes: k141_103_9 or (k141_103_9 and k141_17_81)
   MetaNetX MNXR102439

21. Pyridoxine 5'-phosphate oxidase (PDX5POi), EC 1.4.3.5
   O2 + Pyridoxine 5'-phosphate → Hydrogen peroxide + Pyridoxal 5'-phosphate  (cytosol)
   Genes: k141_33_8
   Rhea 15149, 15150; KEGG R00278; MetaNetX MNXR102438

22. D-alanine transaminase (ALATA_D2)
   D-Alanine + Pyridoxal 5'-phosphate → Pyridoxamine 5'-phosphate + Pyruvate  (cytosol)
   Genes: k141_162_5
   Rhea 28562, 28563; KEGG R01147; MetaNetX MNXR95697

23. Pyridoxamine 5'-phosphate oxidase (PYAM5PO), EC 1.4.3.5
   H2O + O2 + Pyridoxamine 5'-phosphate → Hydrogen peroxide + Ammonium + Pyridoxal 5'-phosphate  (cytosol)
   Genes: k141_33_8
   Rhea 15817, 15818; KEGG R00277; MetaNetX MNXR103355

24. Alanine transaminase (ALATA_L2)
   L-Alanine + Pyridoxal 5'-phosphate → Pyridoxamine 5'-phosphate + Pyruvate  (cytosol)
   Genes: k141_162_5
   Rhea 30023, 30024; MetaNetX MNXR95699

25. Pyridoxal 5-phosphate phosphatase (PYDXPP), EC 3.1.3.74
   H2O + Pyridoxal 5'-phosphate → Phosphate + Pyridoxal  (cytosol)
   Genes: k141_175_20
   Rhea 20533, 20534; KEGG R00173; MetaNetX MNXR103368

26. Pyridoxine 5-phosphate phosphatase (PDXPP), EC 3.1.3.74
   H2O + Pyridoxine 5'-phosphate → Phosphate + Pyridoxine  (cytosol)
   Genes: k141_175_20
   Rhea 25112, 25113; KEGG R01911; MetaNetX MNXR102440

27. Pyridoxine kinase (PYDXNK), EC 2.7.1.35
   ATP + Pyridoxine → ADP + H+ + Pyridoxine 5'-phosphate  (cytosol)
   Genes: k141_143_19
   Rhea 25108, 25109; KEGG R01909; MetaNetX MNXR103362

28. Thiazole phosphate synthesis (THZPSN)
   ATP + L-Cysteine + 1-deoxy-D-xylulose 5-phosphate + L-Tyrosine → 4-Hydroxy-benzyl alcohol + 4-Methyl-5-(2-phosphoethyl)-thiazole + L-Alanine + AMP + CO2 + H2O + H+ + Diphosphate  (cytosol)
   Genes: k141_123_31 or k141_198_3 or k141_198_6 or k141_65_11 or (k141_123_31 and k141_198_3) or (k141_123_31 and k141_198_6) or (k141_198_3 and k141_198_4 and k141_198_6) or (k141_198_3 and k141_198_4 and k141_198_6 and k141_198_8)
   MetaNetX MNXR104858

29. Thiamine-phosphate diphosphorylase (TMPPP), EC 2.5.1.3
   2-Methyl-4-amino-5-hydroxymethylpyrimidine diphosphate + 4-Methyl-5-(2-phosphoethyl)-thiazole + H+ → Diphosphate + Thiamin monophosphate  (cytosol)
   Genes: k141_198_7 or k141_272_8
   Rhea 22328, 22329; KEGG R03223; MetaNetX MNXR104908

30. Thiamine-phosphate kinase (TMPK), EC 2.7.4.16
   ATP + Thiamin monophosphate → ADP + Thiamine diphosphate  (cytosol)
   Genes: k141_212_3
   Rhea 15913, 15914; KEGG R00617; MetaNetX MNXR104907

31. 2-oxoglutarate decarboxylase (OXGDC2), EC 4.1.1.71
   2-Oxoglutarate + H+ + Thiamine diphosphate → CO2 + Succinate semialdehyde-thiamin diphosphate anion  (cytosol)
   Genes: k141_175_22
   MetaNetX MNXR102244

32. 2-succinyl-6-hydroxy-2,4-cyclohexadiene 1-carboxylate synthase (SHCHCS2)
   Isochorismate + Succinate semialdehyde-thiamin diphosphate anion → 2-Succinyl-6-hydroxy-2,4-cyclohexadiene-1-carboxylate + Pyruvate + Thiamine diphosphate  (cytosol)
   Genes: k141_175_22
   MetaNetX MNXR134497

33. O-succinylbenzoate-CoA synthase (SUCBZS), EC 4.2.1.113
   2-Succinyl-6-hydroxy-2,4-cyclohexadiene-1-carboxylate → H2O + O-Succinylbenzoate  (cytosol)
   Rhea 10196, 10197; KEGG R04031; MetaNetX MNXR108605

34. O-succinylbenzoate-CoA ligase (SUCBZL), EC 6.2.1.26
   ATP + CoA + O-Succinylbenzoate → AMP + Diphosphate + O-Succinylbenzoyl-CoA  (cytosol)
   Genes: k141_211_2
   Rhea 17009, 17010; KEGG R04030; MetaNetX MNXR104612

35. 1,4-dihydroxy-2-napthoyl-CoA synthase (DHNCOAS)
   H+ + O-Succinylbenzoyl-CoA → 1,4-dihydroxy-2-napthoyl-CoA + H2O  (cytosol)
   Genes: k141_175_23
   MetaNetX MNXR97412

36. 1,4-dihydroxy-2-napthoyl-CoA thioesterase (DHNCOAT)
   1,4-dihydroxy-2-napthoyl-CoA + H2O → CoA + 1,4-Dihydroxy-2-naphthoate + H+  (cytosol)
   Genes: k141_175_20
   MetaNetX MNXR97413

37. Naphthoate synthase (NPHS), EC 4.1.3.36
   O-Succinylbenzoyl-CoA → CoA + 1,4-Dihydroxy-2-naphthoate  (cytosol)
   Genes: k141_175_23
   Rhea 15525, 15526; KEGG R04150; MetaNetX MNXR102012

38. Thiamin pyrophosphatase (TDP), EC 3.6.1.-, 3.6.1.15
   H2O + Thiamine diphosphate → H+ + Phosphate + Thiamin monophosphate  (cytosol)
   Genes: k141_221_49
   Rhea 27998, 27999; KEGG R00615; MetaNetX MNXR104756

39. 8-amino-7-oxononanoate synthase (AOXSr), EC 2.3.1.47
   L-Alanine + H+ + Pimeloyl-CoA ⇌ 8-Amino-7-oxononanoate + CO2 + CoA  (cytosol)
   Genes: k141_173_67 or k141_24_27 or k141_251_21
   Rhea 20712, 20713; KEGG R03210; MetaNetX MNXR95854

40. Adenosylmethionine-8-amino-7-oxononanoate transaminase (AMAOTr), EC 2.6.1.62
   8-Amino-7-oxononanoate + S-Adenosyl-L-methionine ⇌ S-Adenosyl-4-methylthio-2-oxobutanoate + 7,8-Diaminononanoate  (cytosol)
   Genes: k141_173_66
   Rhea 16861, 16862; KEGG R03231; MetaNetX MNXR95806

41. Dethiobiotin synthase (DBTS), EC 6.3.3.3
   ATP + CO2 + 7,8-Diaminononanoate → ADP + Dethiobiotin + 3 H+ + Phosphate  (cytosol)
   Genes: k141_173_70
   Rhea 15805, 15806; KEGG R03182; MetaNetX MNXR97180

42. Biotin synthase (ala-L producing) (BTS2)
   L-Cysteine + Dethiobiotin ⇌ L-Alanine + Biotin + 2 H+  (cytosol)
   Genes: k141_173_66
   MetaNetX MNXR96341

43. Biotin synthase (BTS3r), EC 2.8.1.6
   Dethiobiotin + 2 Sulfur ⇌ Biotin + Hydrogen sulfide  (cytosol)
   Genes: k141_173_66 or k141_65_10
   MetaNetX MNXR138148

44. Biotin synthase (BTS4), EC 2.8.1.6
   S-Adenosyl-L-methionine + Dethiobiotin + Sulfur → Biotin + 5'-Deoxyadenosine + H+ + L-Methionine  (cytosol)
   Genes: k141_173_66
   MetaNetX MNXR138149

45. 5'-deoxyadenosine nuclosidase (5DOAN)
   5'-Deoxyadenosine + H2O → 5'-deoxyribose + Adenine  (cytosol)
   Rhea 29859, 29860; MetaNetX MNXR95069

46. DTBTST
   2 S-Adenosyl-L-methionine + Dethiobiotin + Sulfur → Biotin + 2 5'-Deoxyadenosine + 2 L-Methionine  (cytosol)
   Genes: k141_173_66

47. Glutamyl-tRNA synthetase (GLUTRS), EC 6.1.1.17, 6.1.1.24
   ATP + L-Glutamate + TRNA (Glu) → AMP + L-Glutamyl-tRNA(Glu) + Diphosphate  (cytosol)
   Genes: k141_110_16 or k141_82_75
   KEGG R05578; MetaNetX MNXR100295

48. Glutamyl-tRNA reductase (GLUTRR), EC 1.2.1.70
   L-Glutamyl-tRNA(Glu) + H+ + NADPH → L-Glutamate 1-semialdehyde + NADP+ + TRNA (Glu)  (cytosol)
   KEGG R04109; MetaNetX MNXR100294

49. Glutamate-1-semialdehyde aminotransferase (G1SAT), EC 5.4.3.8
   L-Glutamate 1-semialdehyde ⇌ 5-Amino-4-oxopentanoate  (cytosol)
   Rhea 14265, 14266; KEGG R02272; MetaNetX MNXR99850

50. Porphobilinogen synthase (PPBNGS), EC 4.2.1.24
   2 5-Amino-4-oxopentanoate → 2 H2O + H+ + Porphobilinogen  (cytosol)
   Rhea 24064, 24065; KEGG R00036; MetaNetX MNXR103095

51. Hydroxymethylbilane synthase (HMBS), EC 2.5.1.61, 4.3.1.8
   H2O + 4 Porphobilinogen → Hydroxymethylbilane + 4 Ammonium  (cytosol)
   Rhea 13185, 13186; KEGG R00084; MetaNetX MNXR100658

52. Uroporphyrinogen-III synthase (UPP3S), EC 4.2.1.75
   Hydroxymethylbilane → H2O + Uroporphyrinogen III  (cytosol)
   Rhea 18965, 18966; KEGG R03165; MetaNetX MNXR105139

53. Uroporphyrinogen methyltransferase (UPP3MT), EC 2.1.1.107
   2 S-Adenosyl-L-methionine + Uroporphyrinogen III → 2 S-Adenosyl-L-homocysteine + Dihydrosirohydrochlorin + H+  (cytosol)
   Genes: k141_204_4
   Rhea 32459, 32460; KEGG R03194; MetaNetX MNXR105137

54. Sirohydrochlorin dehydrogenase (NAD) (SHCHD2), EC 1.3.1.76
   Dihydrosirohydrochlorin + NAD+ → H+ + NADH + Sirohydrochlorin  (cytosol)
   Genes: k141_204_4
   Rhea 15613, 15614; KEGG R03947; MetaNetX MNXR104373

55. Sirohydrochlorin ferrochelatase (SHCHF), EC 4.99.1.4
   Fe2+ + Sirohydrochlorin → 3 H+ + Siroheme  (cytosol)
   Genes: k141_204_4
   Rhea 24360, 24361; KEGG R02864; MetaNetX MNXR104375

56. Uroporphyrinogen decarboxylase (uroporphyrinogen III) (UPPDC1), EC 4.1.1.37
   4 H+ + Uroporphyrinogen III → 4 CO2 + Coproporphyrinogen III  (cytosol)
   Rhea 19865, 19866; KEGG R03197; MetaNetX MNXR105140

57. Coproporphyrinogen oxidase (O2 required) (CPPPGO), EC 1.3.3.3
   Coproporphyrinogen III + 2 H+ + O2 → 2 CO2 + 2 H2O + Protoporphyrinogen IX  (cytosol)
   Genes: k141_101_89
   Rhea 18257, 18258; KEGG R03220; MetaNetX MNXR96880

58. Protoporphyrinogen oxidase (aerobic) (PPPGO), EC 1.3.3.4
   1.5 O2 + Protoporphyrinogen IX → 3 H2O + Protoporphyrin  (cytosol)
   Genes: k141_130_13
   MetaNetX MNXR103128

59. Ferrochelatase (FCLT), EC 4.99.1.1
   Fe2+ + Protoporphyrin → 2 H+ + Protoheme  (cytosol)
   Genes: k141_166_41
   Rhea 22584, 22585; KEGG R00310; MetaNetX MNXR99471

60. Oxygen Independent coproporphyrinogen-III oxidase (CPPPGO2), EC 1.3.98.3, 1.3.99.22
   2 S-Adenosyl-L-methionine + Coproporphyrinogen III → 2 CO2 + 2 5'-Deoxyadenosine + 2 L-Methionine + Protoporphyrinogen IX  (cytosol)
   Genes: k141_101_89
   Rhea 15425, 15426; KEGG R06895; MetaNetX MNXR96881

61. O-Phospho-4-hydroxy-L-threonine:2-oxoglutarate aminotransferase (OHPBAT), EC 2.6.1.52
   L-Glutamate + 2-Oxo-3-hydroxy-4-phosphobutanoate ⇌ 2-Oxoglutarate + O-Phospho-4-hydroxy-L-threonine  (cytosol)
   Genes: k141_102_23
   Rhea 16573, 16574; KEGG R05085; MetaNetX MNXR102169

62. 2-succinyl-5-enolpyruvyl-6-hydroxy-3-cyclohexene-1-carboxylate synthase (SEPHCHCS), EC 2.2.1.9
   2-Oxoglutarate + H+ + Isochorismate → 2-succinyl-5-enolpyruvyl-6-hydroxy-3-cyclohexene-1-carboxylate + CO2  (cytosol)
   Genes: k141_175_22
   Rhea 25593, 25594; KEGG R08165; MetaNetX MNXR104329

63. 2-succinyl-6-hydroxy-2,4-cyclohexadiene 1-carboxylate synthase (SHCHCS3), EC 4.2.99.20
   2-succinyl-5-enolpyruvyl-6-hydroxy-3-cyclohexene-1-carboxylate → 2-Succinyl-6-hydroxy-2,4-cyclohexadiene-1-carboxylate + Pyruvate  (cytosol)
   Genes: k141_175_22
   Rhea 25597, 25598; KEGG R08166; MetaNetX MNXR111742

64. 4-Hydroxy-L-threonine synthase (4HTHRS), EC 4.2.3.1
   H2O + O-Phospho-4-hydroxy-L-threonine → 4-Hydroxy-L-threonine + Phosphate  (cytosol)
   Genes: k141_274_39
   Rhea 30659, 30660; KEGG R05086; MetaNetX MNXR95024

65. 4-Hydroxy-L-threonine kinase (4HTHRK), EC 2.7.1
   4-Hydroxy-L-threonine + ATP → ADP + H+ + O-Phospho-4-hydroxy-L-threonine  (cytosol)
   Rhea 28787, 28788; MetaNetX MNXR95023

66. 4-amino-2-methyl-5-phosphomethylpyrimidine synthetase (AMPMS2)
   5-amino-1-(5-phospho-D-ribosyl)imidazole + H2O + NAD+ → 4-Amino-2-methyl-5-phosphomethylpyrimidine + 2 Formate + 3 H+ + NADH  (cytosol)
   Genes: k141_198_5
   MetaNetX MNXR142626

67. Phosphomethylpyrimidine kinase (PMPK), EC 2.7.4.7
   4-Amino-2-methyl-5-phosphomethylpyrimidine + ATP → 2-Methyl-4-amino-5-hydroxymethylpyrimidine diphosphate + ADP  (cytosol)
   Genes: k141_143_19 or k141_272_8
   MetaNetX MNXR143305

68. Aspartate 1-decarboxylase (ASP1DC), EC 4.1.1.11, 4.1.1.15
   L-Aspartate + H+ → Beta-Alanine + CO2  (cytosol)
   Genes: k141_206_5 or k141_255_136
   Rhea 19497, 19498; KEGG R00489; MetaNetX MNXR96077

69. Pantothenate synthase (PANTS), EC 6.3.2.1
   Beta-Alanine + ATP + (R)-Pantoate → AMP + H+ + (R)-Pantothenate + Diphosphate  (cytosol)
   Genes: k141_255_135
   Rhea 10912, 10913; KEGG R02473; MetaNetX MNXR102345

70. Pantothenate kinase (PNTK), EC 2.7.1.33
   ATP + (R)-Pantothenate → D-4'-Phosphopantothenate + ADP + H+  (cytosol)
   Rhea 16373, 16374; KEGG R03018; MetaNetX MNXR103050

71. Phosphopantothenate-cysteine ligase (PPNCL2), EC 6.3.2.5
   D-4'-Phosphopantothenate + CTP + L-Cysteine → N-((R)-4-Phosphopantothenoyl)-L-cysteine + CMP + H+ + Diphosphate  (cytosol)
   Genes: k141_251_12
   Rhea 19397, 19398; KEGG R04231; MetaNetX MNXR103119

72. Phosphopantothenoylcysteine decarboxylase (PPCDC), EC 4.1.1.36
   N-((R)-4-Phosphopantothenoyl)-L-cysteine + H+ → CO2 + Pantetheine 4'-phosphate  (cytosol)
   Genes: k141_251_12
   Rhea 16793, 16794; KEGG R03269; MetaNetX MNXR103098

73. Pantetheine-phosphate adenylyltransferase (PTPATi), EC 2.7.7.3
   ATP + H+ + Pantetheine 4'-phosphate → Dephospho-CoA + Diphosphate  (cytosol)
   Genes: k141_21_37 or k141_262_11
   Rhea 19801, 19802; KEGG R03035; MetaNetX MNXR95892

74. Dephospho-CoA kinase (DPCOAK), EC 2.7.1.24
   ATP + Dephospho-CoA → ADP + CoA + H+  (cytosol)
   Genes: k141_23_3
   Rhea 18245, 18246; KEGG R00130; MetaNetX MNXR97762

75. L-aspartate oxidase (ASPO3)
   L-Aspartate + Ubiquinone-8 → H+ + Iminoaspartate + Ubiquinol-8  (cytosol)
   Genes: k141_221_17
   Rhea 28683, 28684; MetaNetX MNXR96091

76. Quinolinate synthase (QULNS), EC 2.5.1.72
   Dihydroxyacetone phosphate + Iminoaspartate → 2 H2O + Phosphate + Quinolinate  (cytosol)
   Genes: k141_221_31
   Rhea 25888, 25889; KEGG R04292; MetaNetX MNXR103400

77. Nicotinate-nucleotide diphosphorylase (carboxylating) (NNDPR), EC 2.4.2.19
   2 H+ + 5-Phospho-alpha-D-ribose 1-diphosphate + Quinolinate → CO2 + Nicotinate D-ribonucleotide + Diphosphate  (cytosol)
   Genes: k141_33_29
   Rhea 12733, 12734; KEGG R03348; MetaNetX MNXR101980

78. L-aspartate oxidase (ASPO4)
   L-Aspartate + Menaquinone 8 → H+ + Iminoaspartate + Menaquinol 8  (cytosol)
   Genes: k141_221_17
   Rhea 29191, 29192; MetaNetX MNXR96092

79. L-aspartate oxidase (ASPO5), EC 1.5.99
   L-Aspartate + Fumarate → H+ + Iminoaspartate + Succinate  (cytosol)
   Genes: k141_221_17
   Rhea 30043, 30044; MetaNetX MNXR96093

80. L-aspartate oxidase (ASPO6), EC 1.4.3.16
   L-Aspartate + O2 → Hydrogen peroxide + H+ + Iminoaspartate  (cytosol)
   Genes: k141_221_17
   Rhea 25876, 25877; KEGG R00481; MetaNetX MNXR96094

81. 6-carboxyhexanoate-CoA ligase (CHCOAL), EC 6.2.1.14
   ATP + CoA + Pimelate → AMP + Pimeloyl-CoA + Diphosphate  (cytosol)
   Rhea 14781, 14782; KEGG R03209; MetaNetX MNXR96667

82. 3,4-Dihydroxy-2-butanone-4-phosphate synthase (DB4PS), EC 4.1.99.12
   D-Ribulose 5-phosphate → 3,4-dihydroxy-2-butanone 4-phosphate + Formate  (cytosol)
   Genes: k141_265_14
   KEGG R07281; MetaNetX MNXR97178

83. Riboflavin synthase (RBFSa), EC 2.5.1.78, 2.5.1.9
   4-(1-D-Ribitylamino)-5-aminouracil + 3,4-dihydroxy-2-butanone 4-phosphate → 6,7-Dimethyl-8-(1-D-ribityl)lumazine + 2 H2O + Phosphate  (cytosol)
   Genes: k141_110_10 or k141_255_85 or (k141_110_10 and k141_255_85)
   KEGG R04457; MetaNetX MNXR97501

84. Riboflavin synthase (RBFSb), EC 2.5.1.9
   2 6,7-Dimethyl-8-(1-D-ribityl)lumazine → 4-(1-D-Ribitylamino)-5-aminouracil + Riboflavin C17H20N4O6  (cytosol)
   Genes: k141_110_10 or k141_255_85 or (k141_110_10 and k141_255_85)
   Rhea 20772, 20773; KEGG R00066; MetaNetX MNXR103430

85. Riboflavin kinase (RBFK), EC 2.7.1.26
   ATP + Riboflavin C17H20N4O6 → ADP + FMN C17H19N4O9P + H+  (cytosol)
   Genes: k141_263_48
   Rhea 14357, 14358; KEGG R00549; MetaNetX MNXR103429

86. FMN adenylyltransferase (FMNAT), EC 2.7.7.2
   ATP + FMN C17H19N4O9P + H+ → FAD + Diphosphate  (cytosol)
   Genes: k141_263_48
   Rhea 17237, 17238; KEGG R00161; MetaNetX MNXR95501

87. FMN reductase (FMNRx2), EC 1.5.1.-, 1.5.1.38, 1.5.1.39
   FMN C17H19N4O9P + H+ + NADPH → Reduced FMN + NADP+  (cytosol)
   Genes: k141_173_37 or k141_182_4
   Rhea 21624, 21625; KEGG R05706; MetaNetX MNXR99597

88. 2 3 dihydroxybenzoylserine hydrolase (DHBSH_1)
   2,3-dihydroxybenzoylserine + H2O → 2,3-Dihydroxybenzoate + L-Serine  (cytosol)
   MetaNetX MNXR97370

89. 2,3-dihydro-2,3-dihydroxybenzoate dehydrogenase (DHBD), EC 1.3.1.28
   2,3-Dihydro-2,3-dihydroxybenzoate + NAD+ ⇌ 2,3-Dihydroxybenzoate + H+ + NADH  (cytosol)
   Genes: k141_248_64
   Rhea 23824, 23825; KEGG R01505; MetaNetX MNXR97368

90. 1-Deoxy-D-xylulose kinase (DXYLK), EC 2.7.1
   ATP + 1-deoxy-D-xylulose → ADP + 1-deoxy-D-xylulose 5-phosphate + H+  (cytosol)
   Genes: k141_270_70 or k141_272_5
   Rhea 27990, 27991; MetaNetX MNXR97832

91. Erythrose 4-phosphate dehydrogenase (E4PD), EC 1.2.1.72
   D-Erythrose 4-phosphate + H2O + NAD+ ⇌ 4-Phospho-D-erythronate + 2 H+ + NADH  (cytosol)
   Genes: k141_255_95
   Rhea 12056, 12057; KEGG R01825; MetaNetX MNXR97842

92. Erythronate 4-phosphate (4per) dehydrogenase (PERD), EC 1.1.1.290
   4-Phospho-D-erythronate + NAD+ ⇌ H+ + NADH + 2-Oxo-3-hydroxy-4-phosphobutanoate  (cytosol)
   Genes: k141_184_21 or k141_33_10
   Rhea 18829, 18830; KEGG R04210; MetaNetX MNXR102495

93. GDP diphosphokinase (GDPDPK), EC 2.7.6.5
   ATP + GDP → AMP + H+ + Guanosine 3',5'-bis(diphosphate)  (cytosol)
   Genes: k141_149_4 or k141_16_43
   Rhea 28098, 28099; MetaNetX MNXR100088

94. Guanosine-3',5'-bis(diphosphate) 3'-diphosphatase (PPGPPDP), EC 3.1.7.2
   H2O + Guanosine 3',5'-bis(diphosphate) → GDP + Diphosphate  (cytosol)
   Genes: k141_149_4 or k141_266_20
   Rhea 14253, 14254; KEGG R00336; MetaNetX MNXR103109

95. Glutathione oxidoreductase (GTHOr), EC 1.8.1.7
   Oxidized glutathione + H+ + NADPH ⇌ 2 Reduced glutathione + NADP+  (cytosol)
   Genes: k141_172_37 or k141_179_6
   Rhea 11740, 11741; KEGG R00115; MetaNetX MNXR100098

96. Glutathione hydralase (periplasmic) (GTHRDHpp), EC 3.4.19.13
   Reduced glutathione + H2O → Cys Gly + L-Glutamate  (periplasm)
   Rhea 28807, 28808; KEGG R00494; MetaNetX MNXR100136

97. GTP cyclohydrolase I (GTPCI), EC 3.5.4.16
   GTP + H2O → 2-Amino-4-hydroxy-6-(erythro-1,2,3-trihydroxypropyl)dihydropteridine triphosphate + Formate + H+  (cytosol)
   Genes: k141_17_94
   Rhea 17473, 17474; KEGG R00424; MetaNetX MNXR100453

98. Dihydroneopterin triphosphate pyrophosphatase (DNTPPA), EC 3.6.1.67
   2-Amino-4-hydroxy-6-(erythro-1,2,3-trihydroxypropyl)dihydropteridine triphosphate + H2O → Dihydroneopterin monophosphate + H+ + Diphosphate  (cytosol)
   Genes: k141_102_7 or k141_142_11 or k141_65_24
   Rhea 25302, 25303; KEGG R04638; MetaNetX MNXR97680

99. Dihydroneopterin monophosphate dephosphorylase (DNMPPA), EC 3.6.1.-
   Dihydroneopterin monophosphate + H2O → Dihydroneopterin + Phosphate  (cytosol)
   Genes: k141_102_7 or k141_65_24 or k141_79_51
   Rhea 25306, 25307; KEGG R04621; MetaNetX MNXR126238

100. Dihydroneopterin aldolase reversible (DHNPA2r), EC 4.1.2.25
   Dihydroneopterin ⇌ 6-hydroxymethyl dihydropterin + Glycolaldehyde  (cytosol)
   Genes: k141_39_58 or k141_86_10
   Rhea 10540, 10541; KEGG R03504; MetaNetX MNXR125603

101. 6-hydroxymethyl-dihydropterin pyrophosphokinase (HPPK2), EC 2.7.6.3
   6-hydroxymethyl dihydropterin + ATP → 6-hydroxymethyl-dihydropterin pyrophosphate + AMP + H+  (cytosol)
   Genes: k141_130_77 or k141_154_6
   Rhea 11412, 11413; KEGG R03503; MetaNetX MNXR100694

102. GTP cyclohydrolase II (25drapp) (GTPCII2), EC 3.5.4.25
   GTP + 3 H2O → 2,5-Diamino-6-(ribosylamino)-4-(3H)-pyrimidinone 5'-phosphate + Formate + 2 H+ + Diphosphate  (cytosol)
   Genes: k141_265_14
   Rhea 23704, 23705; KEGG R00425; MetaNetX MNXR100455

103. Diaminohydroxyphosphoribosylaminopryrimidine deaminase (25drapp) (DHPPDA2), EC 3.5.4.26
   2,5-Diamino-6-(ribosylamino)-4-(3H)-pyrimidinone 5'-phosphate + H2O + H+ → 5-Amino-6-(5'-phosphoribosylamino)uracil + Ammonium  (cytosol)
   Genes: k141_130_14
   Rhea 21868, 21869; KEGG R03459; MetaNetX MNXR97435

104. 5-amino-6-(5-phosphoribosylamino)uracil reductase (APRAUR), EC 1.1.1.193
   5-Amino-6-(5'-phosphoribosylamino)uracil + H+ + NADPH → 5-Amino-6-(5'-phosphoribitylamino)uracil + NADP+  (cytosol)
   Genes: k141_130_14
   Rhea 17845, 17846; KEGG R03458; MetaNetX MNXR95898

105. Pyrimidine phosphatase (PMDPHT), EC 3.1.3.-, 3.1.3.104
   5-Amino-6-(5'-phosphoribitylamino)uracil + H2O → 4-(1-D-Ribitylamino)-5-aminouracil + Phosphate  (cytosol)
   Genes: k141_227_7 or (k141_110_10 and k141_255_85)
   Rhea 25197, 25198; KEGG R07280; MetaNetX MNXR96145

106. GTP diphosphokinase (GTPDPK), EC 2.7.6.5
   ATP + GTP → AMP + Guanosine 3'-diphosphate 5'-triphosphate + H+  (cytosol)
   Genes: k141_149_4 or k141_16_43
   Rhea 22088, 22089; KEGG R00429; MetaNetX MNXR100457

107. Guanosine 3'-diphosphate 5'-triphosphate 3'-diphosphatase (GDPTPDP), EC 3.1.7.2
   Guanosine 3'-diphosphate 5'-triphosphate + H2O → GTP + Diphosphate  (cytosol)
   Genes: k141_149_4 or k141_266_20
   Rhea 33055, 33056; MetaNetX MNXR100094

108. Hydroxyethylthiazole kinase (HETZK), EC 2.7.1.50
   4-Methyl-5-(2-hydroxyethyl)-thiazole + ATP → 4-Methyl-5-(2-phosphoethyl)-thiazole + ADP + H+  (cytosol)
   Genes: k141_198_7 or k141_65_11
   Rhea 24212, 24213; KEGG R04448; MetaNetX MNXR100611

109. Hydroxymethylpyrimidine kinase (ATP) (HMPK1), EC 2.7.1.49
   4-Amino-5-hydroxymethyl-2-methylpyrimidine + ATP → 4-Amino-2-methyl-5-phosphomethylpyrimidine + ADP + H+  (cytosol)
   Genes: k141_272_8
   MetaNetX MNXR143164

110. Isochorismate synthase (ICHORS), EC 5.4.4.2
   Chorismate ⇌ Isochorismate  (cytosol)
   Genes: k141_175_22 or k141_240_4
   Rhea 18985, 18986; KEGG R01717; MetaNetX MNXR100784

111. Isochorismatase (ICHORT), EC 3.3.2.1
   H2O + Isochorismate → 2,3-Dihydro-2,3-dihydroxybenzoate + Pyruvate  (cytosol)
   Rhea 11112, 11113; KEGG R03037; MetaNetX MNXR100785

112. Lipoate-ATP adenylate transferase (LIPATPT), EC 2.7.7.63, 6.3.1.20
   ATP + Lipoate + H+ → Lipoyl-AMP + Diphosphate  (cytosol)
   Genes: k141_18_9
   Rhea 12913, 12914; KEGG R07770; MetaNetX MNXR101081

113. Lipoyl-adenylate protein ligase (LIPAMPL)
   Lipoyl-AMP → AMP + Lipoate (protein bound)  (cytosol)
   Genes: k141_18_9
   MetaNetX MNXR101080

114. L threonine kinase (LTHRK), EC 2.7.1.177
   ATP + L-Threonine → ADP + H+ + L-Threonine O-3-phosphate  (cytosol)
   Genes: k141_176_7
   Rhea 33707, 33708; KEGG R06531; MetaNetX MNXR101251

115. 3-methyl-2-oxobutanoate hydroxymethyltransferase (MOHMT), EC 2.1.2.11
   3-Methyl-2-oxobutanoate + H2O + 5,10-Methylenetetrahydrofolate → 2-Dehydropantoate + 5,6,7,8-Tetrahydrofolate  (cytosol)
   Genes: k141_16_40
   Rhea 11824, 11825; KEGG R01226; MetaNetX MNXR101702

116. 2-dehydropantoate 2-reductase (DPR), EC 1.1.1.169
   2-Dehydropantoate + H+ + NADPH → NADP+ + (R)-Pantoate  (cytosol)
   Genes: k141_116_41
   Rhea 16233, 16234; KEGG R02472; MetaNetX MNXR97779

117. NAD diphosphatase (NADDP), EC 3.6.1.22, 3.6.1.9
   H2O + NAD+ → AMP + 2 H+ + NMN  (cytosol)
   Genes: k141_172_39 or k141_24_3 or k141_58_11
   Rhea 11800, 11801; KEGG R00103; MetaNetX MNXR101861

118. Nicotinamide-nucleotide adenylyltransferase (NMNAT), EC 2.7.7.1, 2.7.7.18
   ATP + H+ + NMN → NAD+ + Diphosphate  (cytosol)
   Genes: k141_199_20
   Rhea 21360, 21361; KEGG R00137; MetaNetX MNXR95841

119. Nicotinamide-nucleotide amidase (NMNDA), EC 3.5.1.42
   H2O + NMN → Ammonium + Nicotinate D-ribonucleotide  (cytosol)
   Genes: k141_46_3
   Rhea 12400, 12401; KEGG R02322; MetaNetX MNXR101969

120. NAD kinase (NADK), EC 2.7.1.23
   ATP + NAD+ → ADP + H+ + NADP+  (cytosol)
   Genes: k141_17_80
   Rhea 18629, 18630; KEGG R00104; MetaNetX MNXR101882

121. NAD nucleosidase (NADN), EC 3.2.2.5, 3.2.2.6, 3.5.1.-
   H2O + NAD+ → ADPribose + H+ + Nicotinamide  (cytosol)
   Rhea 16301, 16302; KEGG R00102; MetaNetX MNXR101888

122. NAD synthase (nh3) (NADS1), EC 6.3.1.5, 6.3.5.1
   ATP + Deamino-NAD+ + Ammonium → AMP + H+ + NAD+ + Diphosphate  (cytosol)
   Genes: k141_40_57
   Rhea 21188, 21189; KEGG R00189; MetaNetX MNXR101897

123. Nicotinic acid mononucleotide pyrophosphorylase (NAMNPP), EC 6.3.4.21
   ATP + H2O + Nicotinate + 5-Phospho-alpha-D-ribose 1-diphosphate → ADP + Nicotinate D-ribonucleotide + Phosphate + Diphosphate  (cytosol)
   Genes: k141_164_20
   Rhea 36163, 36164; KEGG R01724; MetaNetX MNXR101909

124. Pyridoxamine kinase (PYDAMK), EC 2.7.1.35
   ATP + Pyridoxamine → ADP + H+ + Pyridoxamine 5'-phosphate  (cytosol)
   Genes: k141_143_19
   Rhea 25104, 25105; KEGG R02493; MetaNetX MNXR103357

125. Ribosylnicotinamide kinase (RNMK), EC 2.7.1.22
   ATP + N Ribosylnicotinamide → ADP + H+ + NMN  (cytosol)
   Rhea 14017, 14018; KEGG R02324; MetaNetX MNXR104069

126. Tyrosine lyase (TYRL), EC 4.1.99.19
   S-Adenosyl-L-methionine + NADPH + L-Tyrosine → P-Cresol + 5'-Deoxyadenosine + Dehydroglycine + H+ + L-Methionine + NADP+  (cytosol)
   Genes: k141_198_6
   Rhea 26361, 26362; MetaNetX MNXR104993

Genes: k141_274_39, k141_104_3, k141_175_21, k141_240_4, k141_63_7, k141_63_8, k141_162_5, k141_173_66, k141_255_50, k141_198_5, k141_173_67, k141_24_27, k141_251_21, k141_130_14, k141_206_5, k141_255_136, k141_221_17, k141_65_10, k141_232_39, k141_101_89, k141_265_14, k141_173_70, k141_248_64, k141_119_16, k141_119_17, k141_110_26, k141_199_22, k141_175_23, k141_175_20, k141_39_58, k141_86_10, k141_130_77, k141_119_6, k141_75_15, k141_119_2, k141_192_35, k141_102_7, k141_65_24, k141_79_51, k141_142_11, k141_23_3, k141_116_41, k141_108_22, k141_173_27, k141_261_23, k141_270_70, k141_272_5, k141_255_95, k141_166_41, k141_263_48, k141_173_37, k141_182_4, k141_149_4, k141_16_43, k141_266_20, k141_110_16, k141_82_75, k141_130_16, k141_172_37, k141_179_6, k141_17_94, k141_198_7, k141_65_11, k141_272_8, k141_154_6, k141_175_22, k141_18_9, k141_176_7, k141_263_24, k141_17_45, k141_17_86, k141_16_40, k141_172_39, k141_24_3, k141_58_11, k141_17_80, k141_40_57, k141_164_20, k141_199_20, k141_46_3, k141_33_29, k141_102_23, k141_255_135, k141_33_8, k141_103_9, k141_17_81, k141_184_21, k141_33_10, k141_227_7, k141_110_10, k141_255_85, k141_143_19, k141_251_12, k141_130_13, k141_21_37, k141_262_11, k141_221_31, k141_204_4, k141_211_2, k141_221_49, k141_123_31, k141_198_3, k141_198_6, k141_198_4, k141_198_8, k141_212_3